KBase model GCF_000006925.2: Reactions with no subsystem (part 1 of 2)
Organism: Shigella flexneri 2a str. 301
217 reactions and 171 genes.

1. FACOAL160(ISO), EC 6.2.1.3
   ATP + CoA + fa6 -> PPi + AMP + fa6coa  (cytosol)
   Genes: fadD [SF1423]

2. isohexadecanoyl-1-acylglycerol-3-phosphate O-acyltransferase, EC 2.3.1.51
   fa6coa + 1-isohexadecanoyl-sn-glycerol 3-phosphate -> CoA + H+ + 1,2-diisohexadecanoyl-sn-glycerol 3-phosphate  (cytosol)
   Genes: plsC [SF3062]

3. isohexadecanoyl-phosphatidate cytidylyltransferase, EC 2.7.7.41
   CTP + 1,2-diisohexadecanoyl-sn-glycerol 3-phosphate <-> PPi + H+ + CDP-1,2-diisohexadecanoylglycerol  (cytosol)
   Genes: cdsA [SF0165]

4. isohexadecanoyl-CDPdiacylglycerol-serine O-phosphatidyltransferase, EC 2.7.8.8
   L-Serine + CDP-1,2-diisohexadecanoylglycerol -> CMP + 2 H+ + Diisohexadecanoylphosphatidylserine  (cytosol)
   Genes: pssA [SF2647]

5. isohexadecanoyl-phosphatidylserine decarboxylase, EC 4.1.1.65
   2 H+ + Diisohexadecanoylphosphatidylserine <-> CO2 + Diisohexadecanoylphosphatidylethanolamine  (cytosol)
   Genes: psd [SF4318]

6. isohexadecanoyl-CDPdiacylglycerol:sn-glycerol-3-phosphate 3-phosphatidyltransferase, EC 2.7.8.5
   Glycerol-3-phosphate + CDP-1,2-diisohexadecanoylglycerol <-> CMP + Diisohexadecanoylphosphatidylglycerophosphate  (cytosol)
   Genes: SF1810 and pgsA [SF1955]

7. isohexadecanoyl-Phosphatidylglycerophosphate phosphohydrolase, EC 3.1.3.27
   H2O + Diisohexadecanoylphosphatidylglycerophosphate -> Phosphate + H+ + Diisohexadecanoylphosphatidylglycerol  (cytosol)
   Genes: pgpA [SF0355] or pgpB [SF1282]

8. isohexadecanoyl-cardiolipin synthase
   2 Diisohexadecanoylphosphatidylglycerol <-> Glycerol + Isohexadecanoylcardiolipin (B. subtilis)  (cytosol)
   Genes: cls [SF1250] and ybhO [SF0739]

9. stearoyl-cardiolipin synthase
   2 Phosphatidylglycerol dioctadecanoyl <-> Glycerol + Stearoylcardiolipin (B. subtilis)  (cytosol)
   Genes: cls [SF1250] and ybhO [SF0739]

10. isoheptadecanoyl-cardiolipin synthase
   2 Diisoheptadecanoylphosphatidylglycerol <-> Glycerol + Isoheptadecanoylcardiolipin (B. subtilis)  (cytosol)
   Genes: cls [SF1250] and ybhO [SF0739]

11. anteisoheptadecanoyl-cardiolipin synthase
   2 Dianteisoheptadecanoylphosphatidylglycerol <-> Glycerol + Anteisoheptadecanoylcardiolipin (B. subtilis)  (cytosol)
   Genes: cls [SF1250] and ybhO [SF0739]

12. myristoyl-cardiolipin synthase
   2 Phosphatidylglycerol ditetradecanoyl <-> Glycerol + Myristoylcardiolipin (B. subtilis)  (cytosol)
   Genes: cls [SF1250] and ybhO [SF0739]

13. isopentadecanoyl-cardiolipin synthase
   2 Diisopentadecanoylphosphatidylglycerol <-> Glycerol + Isopentadecanoylcardiolipin (B. subtilis)  (cytosol)
   Genes: cls [SF1250] and ybhO [SF0739]

14. palmitoyl-cardiolipin synthase
   2 Phosphatidylglycerol dihexadecanoyl <-> Glycerol + Palmitoylcardiolipin (B. subtilis)  (cytosol)
   Genes: cls [SF1250] and ybhO [SF0739]

15. isotetradecanoyl-cardiolipin synthase
   2 Diisotetradecanoylphosphatidylglycerol <-> Glycerol + Isotetradecanoylcardiolipin (B. subtilis)  (cytosol)
   Genes: cls [SF1250] and ybhO [SF0739]

16. anteisopentadecanoyl-cardiolipin synthase
   2 Dianteisopentadecanoylphosphatidylglycerol <-> Glycerol + Anteisopentadecanoylcardiolipin (B. subtilis)  (cytosol)
   Genes: cls [SF1250] and ybhO [SF0739]

17. GramNegativeBiomass auto biomass
   35.5403 H2O + 40.1102 ATP + 0.00309647 NAD + 0.00309647 NADP + 0.00309647 CoA + 0.00309647 FAD + 0.00309647 Pyridoxal phosphate + 0.00309647 S-Adenosyl-L-methionine + 0.219088 L-Glutamate + 0.00309647 Heme + 0.00309647 Mn2+ + 0.50987 Glycine + 0.00309647 Zn2+ + 0.427934 L-Alanine + 0.135407 GTP + 0.285438 L-Lysine + 0.200831 L-Aspartate + 0.00309647 GSH + 0.00309647 Sulfate + 0.246697 L-Arginine + 0.0841036 CTP + 0.219088 L-Glutamine + 0.179456 L-Serine + 0.00309647 TPP + 0.00309647 Cu2+ + 0.127801 L-Methionine + 0.0908319 UTP + 0.00309647 Ca2+ + 0.0472019 L-Tryptophan + 0.154519 L-Phenylalanine + 0.120677 L-Tyrosine + 0.0761465 L-Cysteine + 0.00309647 Tetrahydrofolate + 0.00309647 Cl- + 0.375389 L-Leucine + 0.0157963 dATP + 0.00309647 Putrescine + 0.0792636 L-Histidine + 0.184355 L-Proline + 0.200831 L-Asparagine + 0.00309647 Co2+ + 0.352233 L-Valine + 0.211073 L-Threonine + 0.00309647 Calomide + 0.00309647 10-Formyltetrahydrofolate + 0.00309647 K+ + 0.00309647 Riboflavin + 0.0162448 dGTP + 0.00309647 Mg + 0.00309647 Spermidine + 0.241799 L-Isoleucine + 0.00309647 5-Methyltetrahydrofolate + 0.0162448 dCTP + 0.0157963 TTP + 0.00309647 Siroheme + 0.0250106 Bactoprenyl diphosphate + 0.00309647 Fe2+ + 0.00309647 fe3 + 0.00309647 ACP + 0.00309647 2-Demethylmenaquinone 8 + 0.0250106 core oligosaccharide lipid A + 0.00309647 Menaquinone 8 + 0.010648 phosphatidylethanolamine dioctadecanoyl + 0.010648 Phosphatidylglycerol dioctadecanoyl + 0.00309647 Ubiquinone-8 + 0.0250106 Peptidoglycan polymer (n subunits) + 0.010648 Diisoheptadecanoylphosphatidylethanolamine + 0.010648 Dianteisoheptadecanoylphosphatidylethanolamine + 0.010648 Diisoheptadecanoylphosphatidylglycerol + 0.010648 Dianteisoheptadecanoylphosphatidylglycerol + 0.010648 Stearoylcardiolipin (B. subtilis) + 0.010648 Isoheptadecanoylcardiolipin (B. subtilis) + 0.010648 Anteisoheptadecanoylcardiolipin (B. subtilis) + Protein biosynthesis + DNA replication + RNA transcription -> 40 ADP + 39.9969 Phosphate + 0.4846 PPi + 40 H+ + 0.00309647 Dimethylbenzimidazole + 0.00309647 Cobinamide + Biomass + 0.00309647 apo-ACP + 0.0250106 Peptidoglycan polymer (n-1 subunits)  (cytosol)

18. Peptidoglycan subunit synthesis
   Undecaprenyl-diphospho-N-acetylmuramoyl--N-acetylglucosamine-L-ala-D-glu-meso-2-6-diaminopimeloyl-D-ala-D-ala + Peptidoglycan polymer (n-1 subunits) <-> Bactoprenyl diphosphate + Peptidoglycan polymer (n subunits)  (cytosol)
   Genes: mrcA [SF3414] and mrcB [SF0141]

19. isohexadecanoyl-Diacylglycerol kinase, EC 2.7.1.107
   ATP + 1,2-Diisohexadecanoyl-sn-glycerol <-> ADP + 1,2-diisohexadecanoyl-sn-glycerol 3-phosphate  (cytosol)
   Genes: dgkA [SF4163]

20. isohexadecanoyl-glycerol-3-phosphate O-acyltransferase, EC 2.3.1.15
   Glycerol-3-phosphate + fa6coa -> CoA + 1-isohexadecanoyl-sn-glycerol 3-phosphate  (cytosol)
   Genes: plsB [SF4164] or (plsX [SF1094] and ygiH [SF3100])

21. 14-methyl-pentadecanoyl-ACP:[acyl-carrier-protein] transferase, EC 2.3.1.0
   CoA + 2 H+ + 14-methyl-pentadecanoyl-ACP <-> fa6coa + ACP  (cytosol)
   Genes: fabD [SF1096]

22. [Acyl-carrier-protein] acetyltransferase
   CoA + Myristoyl-ACP <-> Myristoyl-CoA + ACP  (cytosol)
   Genes: fabD [SF1096]

23. myristoyl-glycerol-3-phosphate O-acyltransferase, EC 2.3.1.15
   Glycerol-3-phosphate + Myristoyl-CoA -> CoA + 1-tetradecanoyl-sn-glycerol 3-phosphate  (cytosol)
   Genes: plsB [SF4164] or (ygiH [SF3100] and plsX [SF1094])

24. myristoyl-1-acylglycerol-3-phosphate O-acyltransferase, EC 2.3.1.51
   H+ + Myristoyl-CoA + 1-tetradecanoyl-sn-glycerol 3-phosphate -> CoA + 1,2-ditetradecanoyl-sn-glycerol 3-phosphate  (cytosol)
   Genes: plsC [SF3062]

25. stearyl-ACP:[acyl-carrier-protein] transferase, EC 2.3.1.3
   CoA + H+ + Octodecanoyl-ACP <-> strcoa + ACP  (cytosol)
   Genes: fabD [SF1096]

26. stearoyl-1-acylglycerol-3-phosphate O-acyltransferase, EC 2.3.1.51
   H+ + strcoa + 1-octadecanoyl-sn-glycerol 3-phosphate -> CoA + 1,2-dioctadecanoyl-sn-glycerol 3-phosphate  (cytosol)
   Genes: plsC [SF3062]

27. 13-methyl-tetra-decanoyl-ACP:[acyl-carrier-protein] transferase, EC 2.3.1.0
   CoA + 2 H+ + 13-methyl-tetra-decanoyl-ACP <-> fa3coa + ACP  (cytosol)
   Genes: fabD [SF1096]

28. isopentadecanoyl-glycerol-3-phosphate O-acyltransferase, EC 2.3.1.15
   Glycerol-3-phosphate + fa3coa -> CoA + 1-isopentadecanoyl-sn-glycerol 3-phosphate  (cytosol)
   Genes: plsB [SF4164] or (ygiH [SF3100] and plsX [SF1094])

29. isopentadecanoyl-1-acylglycerol-3-phosphate O-acyltransferase, EC 2.3.1.51
   fa3coa + 1-isopentadecanoyl-sn-glycerol 3-phosphate -> CoA + H+ + 1,2-diisopentadecanoyl-sn-glycerol 3-phosphate  (cytosol)
   Genes: plsC [SF3062]

30. isopentadecanoyl-Diacylglycerol kinase, EC 2.7.1.107
   ATP + 1,2-Diisopentadecanoyl-sn-glycerol <-> ADP + 1,2-diisopentadecanoyl-sn-glycerol 3-phosphate  (cytosol)
   Genes: dgkA [SF4163]

31. isopentadecanoyl-phosphatidate cytidylyltransferase, EC 2.7.7.41
   CTP + 1,2-diisopentadecanoyl-sn-glycerol 3-phosphate <-> PPi + H+ + CDP-1,2-diisopentadecanoylglycerol  (cytosol)
   Genes: cdsA [SF0165]

32. isopentadecanoyl-CDPdiacylglycerol:sn-glycerol-3-phosphate 3-phosphatidyltransferase, EC 2.7.8.5
   Glycerol-3-phosphate + CDP-1,2-diisopentadecanoylglycerol <-> CMP + Diisopentadecanoylphosphatidylglycerophosphate  (cytosol)
   Genes: pgsA [SF1955] and SF1810

33. isopentadecanoyl-Phosphatidylglycerophosphate phosphohydrolase, EC 3.1.3.27
   H2O + Diisopentadecanoylphosphatidylglycerophosphate -> Phosphate + H+ + Diisopentadecanoylphosphatidylglycerol  (cytosol)
   Genes: pgpA [SF0355] or pgpB [SF1282]

34. isopentadecanoyl-CDPdiacylglycerol-serine O-phosphatidyltransferase, EC 2.7.8.8
   L-Serine + CDP-1,2-diisopentadecanoylglycerol -> CMP + 2 H+ + Diisopentadecanoylphosphatidylserine  (cytosol)
   Genes: pssA [SF2647]

35. isopentadecanoyl-phosphatidylserine decarboxylase, EC 4.1.1.65
   2 H+ + Diisopentadecanoylphosphatidylserine <-> CO2 + Diisopentadecanoylphosphatidylethanolamine  (cytosol)
   Genes: psd [SF4318]

36. 2-methylbutanoyl-CoA:[acyl-carrier-protein] transferase, EC 2.3.1.0
   2-Methylbutyryl-CoA + ACP <-> CoA + H+ + 2-methylbutyryl-ACP  (cytosol)
   Genes: fabD [SF1096]

37. 4-methyl-3-oxo-hexanoyl-ACP:malonyl-[acyl-carrier-protein] C-acyltransferase (decarboxylating), EC 2.3.1.0
   Malonyl-acyl-carrierprotein- + 2-methylbutyryl-ACP -> CO2 + ACP + 4-methyl-3-oxo-hexanoyl-ACP  (cytosol)
   Genes: fabH [SF1095] and fabF [SF1099]

38. 2-methylpropionyl-CoA:[acyl-carrier-protein] transferase, EC 2.3.1.0
   Isobutyryl-CoA + ACP <-> CoA + H+ + isobutyryl-ACP  (cytosol)
   Genes: fabD [SF1096]

39. 2-methylpropionyl-ACP:malonyl-[acyl-carrier-protein] C-acyltransferase (decarboxylating), EC 2.3.1.0
   Malonyl-acyl-carrierprotein- + isobutyryl-ACP -> CO2 + ACP + 4-methyl-3-oxo-pentanoyl-ACP  (cytosol)
   Genes: fabF [SF1099] and fabH [SF1095]

40. 14-methyl-hexa-decanoyl-ACP:[acyl-carrier-protein] transferase, EC 2.3.1.0
   CoA + 2 H+ + 14-methyl-hexa-decanoyl-ACP <-> fa12coa + ACP  (cytosol)
   Genes: fabD [SF1096]

41. anteisoheptadecanoyl-1-acylglycerol-3-phosphate O-acyltransferase, EC 2.3.1.51
   fa12coa + 1-anteisoheptadecanoyl-sn-glycerol 3-phosphate -> CoA + H+ + 1,2-dianteisoheptadecanoyl-sn-glycerol 3-phosphate  (cytosol)
   Genes: plsC [SF3062]

42. anteisoheptadecanoyl-Diacylglycerol kinase, EC 2.7.1.107
   ATP + 1,2-Dianteisoheptadecanoyl-sn-glycerol <-> ADP + 1,2-dianteisoheptadecanoyl-sn-glycerol 3-phosphate  (cytosol)
   Genes: dgkA [SF4163]

43. anteisoheptadecanoyl-phosphatidate cytidylyltransferase, EC 2.7.7.41
   CTP + 1,2-dianteisoheptadecanoyl-sn-glycerol 3-phosphate <-> PPi + H+ + CDP-1,2-dianteisoheptadecanoylglycerol  (cytosol)
   Genes: cdsA [SF0165]

44. anteisoheptadecanoyl-CDPdiacylglycerol-serine O-phosphatidyltransferase, EC 2.7.8.8
   L-Serine + CDP-1,2-dianteisoheptadecanoylglycerol -> CMP + 2 H+ + Dianteisoheptadecanoylphosphatidylserine  (cytosol)
   Genes: pssA [SF2647]

45. anteisoheptadecanoyl-phosphatidylserine decarboxylase, EC 4.1.1.65
   2 H+ + Dianteisoheptadecanoylphosphatidylserine <-> CO2 + Dianteisoheptadecanoylphosphatidylethanolamine  (cytosol)
   Genes: psd [SF4318]

46. anteisoheptadecanoyl-CDPdiacylglycerol:sn-glycerol-3-phosphate 3-phosphatidyltransferase, EC 2.7.8.5
   Glycerol-3-phosphate + CDP-1,2-dianteisoheptadecanoylglycerol <-> CMP + Dianteisoheptadecanoylphosphatidylglycerophosphate  (cytosol)
   Genes: pgsA [SF1955] and SF1810

47. anteisoheptadecanoyl-Phosphatidylglycerophosphate phosphohydrolase, EC 3.1.3.27
   H2O + Dianteisoheptadecanoylphosphatidylglycerophosphate -> Phosphate + H+ + Dianteisoheptadecanoylphosphatidylglycerol  (cytosol)
   Genes: pgpA [SF0355] or pgpB [SF1282]

48. anteisoheptadecanoyl-glycerol-3-phosphate O-acyltransferase, EC 2.3.1.15
   Glycerol-3-phosphate + fa12coa -> CoA + 1-anteisoheptadecanoyl-sn-glycerol 3-phosphate  (cytosol)
   Genes: plsB [SF4164] or (plsX [SF1094] and ygiH [SF3100])

49. 12-methyl-tetra-decanoyl-ACP:[acyl-carrier-protein] transferase, EC 2.3.1.0
   CoA + 2 H+ + 12-methyl-tetra-decanoyl-ACP <-> fa4coa + ACP  (cytosol)
   Genes: fabD [SF1096]

50. anteisopentadecanoyl-glycerol-3-phosphate O-acyltransferase, EC 2.3.1.15
   Glycerol-3-phosphate + fa4coa -> CoA + 1-anteisopentadecanoyl-sn-glycerol 3-phosphate  (cytosol)
   Genes: plsB [SF4164] or (plsX [SF1094] and ygiH [SF3100])

51. anteisopentadecanoyl-1-acylglycerol-3-phosphate O-acyltransferase, EC 2.3.1.51
   fa4coa + 1-anteisopentadecanoyl-sn-glycerol 3-phosphate -> CoA + H+ + 1,2-dianteisopentadecanoyl-sn-glycerol 3-phosphate  (cytosol)
   Genes: plsC [SF3062]

52. anteisopentadecanoyl-phosphatidate cytidylyltransferase, EC 2.7.7.41
   CTP + 1,2-dianteisopentadecanoyl-sn-glycerol 3-phosphate <-> PPi + H+ + CDP-1,2-dianteisopentadecanoylglycerol  (cytosol)
   Genes: cdsA [SF0165]

53. anteisopentadecanoyl-CDPdiacylglycerol-serine O-phosphatidyltransferase, EC 2.7.8.8
   L-Serine + CDP-1,2-dianteisopentadecanoylglycerol -> CMP + 2 H+ + Dianteisopentadecanoylphosphatidylserine  (cytosol)
   Genes: pssA [SF2647]

54. anteisopentadecanoyl-phosphatidylserine decarboxylase, EC 4.1.1.65
   2 H+ + Dianteisopentadecanoylphosphatidylserine <-> CO2 + Dianteisopentadecanoylphosphatidylethanolamine  (cytosol)
   Genes: psd [SF4318]

55. anteisopentadecanoyl-CDPdiacylglycerol:sn-glycerol-3-phosphate 3-phosphatidyltransferase, EC 2.7.8.5
   Glycerol-3-phosphate + CDP-1,2-dianteisopentadecanoylglycerol <-> CMP + Dianteisopentadecanoylphosphatidylglycerophosphate  (cytosol)
   Genes: SF1810 and pgsA [SF1955]

56. anteisopentadecanoyl-Phosphatidylglycerophosphate phosphohydrolase, EC 3.1.3.27
   H2O + Dianteisopentadecanoylphosphatidylglycerophosphate -> Phosphate + H+ + Dianteisopentadecanoylphosphatidylglycerol  (cytosol)
   Genes: pgpA [SF0355] or pgpB [SF1282]

57. anteisopentadecanoyl-Diacylglycerol kinase, EC 2.7.1.107
   ATP + 1,2-Dianteisopentadecanoyl-sn-glycerol <-> ADP + 1,2-dianteisopentadecanoyl-sn-glycerol 3-phosphate  (cytosol)
   Genes: dgkA [SF4163]

58. 12-methyl-tridecanoyl-ACP:[acyl-carrier-protein] transferase, EC 2.3.1.0
   CoA + 2 H+ + 12-methyl-tridecanoyl-ACP <-> fa1coa + ACP  (cytosol)
   Genes: fabD [SF1096]

59. isotetradecanoyl-1-acylglycerol-3-phosphate O-acyltransferase, EC 2.3.1.51
   fa1coa + 1-isotetradecanoyl-sn-glycerol 3-phosphate -> CoA + H+ + 1,2-diisotetradecanoyl-sn-glycerol 3-phosphate  (cytosol)
   Genes: plsC [SF3062]

60. isotetradecanoyl-phosphatidate cytidylyltransferase, EC 2.7.7.41
   CTP + 1,2-diisotetradecanoyl-sn-glycerol 3-phosphate <-> PPi + H+ + CDP-1,2-diisotetradecanoylglycerol  (cytosol)
   Genes: cdsA [SF0165]

61. isotetradecanoyl-CDPdiacylglycerol-serine O-phosphatidyltransferase, EC 2.7.8.8
   L-Serine + CDP-1,2-diisotetradecanoylglycerol -> CMP + 2 H+ + Diisotetradecanoylphosphatidylserine  (cytosol)
   Genes: pssA [SF2647]

62. isotetradecanoyl-phosphatidylserine decarboxylase, EC 4.1.1.65
   2 H+ + Diisotetradecanoylphosphatidylserine <-> CO2 + Diisotetradecanoylphosphatidylethanolamine  (cytosol)
   Genes: psd [SF4318]

63. isotetradecanoyl-CDPdiacylglycerol:sn-glycerol-3-phosphate 3-phosphatidyltransferase, EC 2.7.8.5
   Glycerol-3-phosphate + CDP-1,2-diisotetradecanoylglycerol <-> CMP + Diisotetradecanoylphosphatidylglycerophosphate  (cytosol)
   Genes: pgsA [SF1955] and SF1810

64. isotetradecanoyl-Phosphatidylglycerophosphate phosphohydrolase, EC 3.1.3.27
   H2O + Diisotetradecanoylphosphatidylglycerophosphate -> Phosphate + H+ + Diisotetradecanoylphosphatidylglycerol  (cytosol)
   Genes: pgpA [SF0355] or pgpB [SF1282]

65. isotetradecanoyl-Diacylglycerol kinase, EC 2.7.1.107
   ATP + 1,2-Diisotetradecanoyl-sn-glycerol <-> ADP + 1,2-diisotetradecanoyl-sn-glycerol 3-phosphate  (cytosol)
   Genes: dgkA [SF4163]

66. isotetradecanoyl-glycerol-3-phosphate O-acyltransferase, EC 2.3.1.15
   Glycerol-3-phosphate + fa1coa -> CoA + 1-isotetradecanoyl-sn-glycerol 3-phosphate  (cytosol)
   Genes: plsB [SF4164] or (plsX [SF1094] and ygiH [SF3100])

67. 15-methyl-hexa-decanoyl-ACP:[acyl-carrier-protein] transferase, EC 2.3.1.0
   CoA + 2 H+ + 15-methyl-hexa-decanoyl-ACP <-> fa11coa + ACP  (cytosol)
   Genes: fabD [SF1096]

68. isoheptadecanoyl-glycerol-3-phosphate O-acyltransferase, EC 2.3.1.15
   Glycerol-3-phosphate + fa11coa -> CoA + 1-isoheptadecanoyl-sn-glycerol 3-phosphate  (cytosol)
   Genes: plsB [SF4164] or (plsX [SF1094] and ygiH [SF3100])

69. isoheptadecanoyl-1-acylglycerol-3-phosphate O-acyltransferase, EC 2.3.1.51
   fa11coa + 1-isoheptadecanoyl-sn-glycerol 3-phosphate -> CoA + H+ + 1,2-diisoheptadecanoyl-sn-glycerol 3-phosphate  (cytosol)
   Genes: plsC [SF3062]

70. isoheptadecanoyl-Diacylglycerol kinase, EC 2.7.1.107
   ATP + 1,2-Diisoheptadecanoyl-sn-glycerol <-> ADP + 1,2-diisoheptadecanoyl-sn-glycerol 3-phosphate  (cytosol)
   Genes: dgkA [SF4163]

71. isoheptadecanoyl-phosphatidate cytidylyltransferase, EC 2.7.7.41
   CTP + 1,2-diisoheptadecanoyl-sn-glycerol 3-phosphate <-> PPi + H+ + CDP-1,2-diisoheptadecanoylglycerol  (cytosol)
   Genes: cdsA [SF0165]

72. isoheptadecanoyl-CDPdiacylglycerol-serine O-phosphatidyltransferase, EC 2.7.8.8
   L-Serine + CDP-1,2-diisoheptadecanoylglycerol -> CMP + 2 H+ + Diisoheptadecanoylphosphatidylserine  (cytosol)
   Genes: pssA [SF2647]

73. isoheptadecanoyl-phosphatidylserine decarboxylase, EC 4.1.1.65
   2 H+ + Diisoheptadecanoylphosphatidylserine <-> CO2 + Diisoheptadecanoylphosphatidylethanolamine  (cytosol)
   Genes: psd [SF4318]

74. isoheptadecanoyl-CDPdiacylglycerol:sn-glycerol-3-phosphate 3-phosphatidyltransferase, EC 2.7.8.5
   Glycerol-3-phosphate + CDP-1,2-diisoheptadecanoylglycerol <-> CMP + Diisoheptadecanoylphosphatidylglycerophosphate  (cytosol)
   Genes: pgsA [SF1955] and SF1810

75. isoheptadecanoyl-Phosphatidylglycerophosphate phosphohydrolase, EC 3.1.3.27
   H2O + Diisoheptadecanoylphosphatidylglycerophosphate -> Phosphate + H+ + Diisoheptadecanoylphosphatidylglycerol  (cytosol)
   Genes: pgpA [SF0355] or pgpB [SF1282]

76. 3-methylbutanoyl-CoA:[acyl-carrier-protein] transferase, EC 2.3.1.0
   Isovaleryl-CoA + ACP <-> CoA + H+ + isovaleryl-ACP  (cytosol)
   Genes: fabD [SF1096]

77. 3-methylbutanoyl-ACP:malonyl-[acyl-carrier-protein] C-acyltransferase (decarboxylating), EC 2.3.1.0
   Malonyl-acyl-carrierprotein- + isovaleryl-ACP -> CO2 + ACP + 5-methyl-3-oxo-hexanoyl-ACP  (cytosol)
   Genes: fabF [SF1099] and fabH [SF1095]

78. 5-methyl-3-oxo-hexanoyl-ACP:NADP+ oxidoreductase, EC 1.1.1.0
   NADPH + H+ + 5-methyl-3-oxo-hexanoyl-ACP <-> NADP + 5-methyl-3-hydroxy-hexanoyl-ACP  (cytosol)
   Genes: fabG [SF1097] and fabG [SF4282]

79. 5-methyl-3-hydroxy-hexanoyl-ACP hydro-lyase, EC 4.2.1.0
   5-methyl-3-hydroxy-hexanoyl-ACP -> H2O + 5-methyl-trans-hex-2-enoyl-ACP  (cytosol)

80. 5-methyl-trans-hex-2-enoyl-ACP:NAD+ oxidoreductase (A-specific), EC 1.3.1.0
   NADH + H+ + 5-methyl-trans-hex-2-enoyl-ACP -> NAD + 5-methyl-hexanoyl-ACP  (cytosol)
   Genes: fabI [SF1293]

81. 5-methyl-hexanoyl-ACP:malonyl-[acyl-carrier-protein] C-acyltransferase (decarboxylating), EC 2.3.1.0
   Malonyl-acyl-carrierprotein- + 5-methyl-hexanoyl-ACP -> CO2 + ACP + 7-methyl-3-oxo-octanoyl-ACP  (cytosol)
   Genes: fabF [SF1099] and fabH [SF1095]

82. 7-methyl-3-oxo-octanoyl-ACP:NADP+ oxidoreductase, EC 1.1.1.0
   NADPH + H+ + 7-methyl-3-oxo-octanoyl-ACP <-> NADP + 7-methyl-3-hydroxy-octanoyl-ACP  (cytosol)
   Genes: fabG [SF1097] and fabG [SF4282]

83. 7-methyl-3-hydroxy-octanoyl-ACP hydro-lyase, EC 4.2.1.0
   7-methyl-3-hydroxy-octanoyl-ACP -> H2O + 7-methyl-trans-oct-2-enoyl-ACP  (cytosol)

84. 7-methyl-trans-oct-2-enoyl-ACP:NAD+ oxidoreductase (A-specific), EC 1.3.1.0
   NADH + H+ + 7-methyl-trans-oct-2-enoyl-ACP -> NAD + 7-methyl-octanoyl-ACP  (cytosol)
   Genes: fabI [SF1293]

85. 7-methyl-octanoyl-ACP:malonyl-[acyl-carrier-protein] C-acyltransferase (decarboxylating), EC 2.3.1.0
   Malonyl-acyl-carrierprotein- + 7-methyl-octanoyl-ACP -> CO2 + ACP + 9-methyl-3-oxo-decanoyl-ACP  (cytosol)
   Genes: fabH [SF1095] and fabF [SF1099]

86. 9-methyl-3-oxo-decanoyl-ACP:NADP+ oxidoreductase, EC 1.1.1.0
   NADPH + H+ + 9-methyl-3-oxo-decanoyl-ACP <-> NADP + 9-methyl-3-hydroxy-decanoyl-ACP  (cytosol)
   Genes: fabG [SF1097] and fabG [SF4282]

87. 9-methyl-3-hydroxy-decanoyl-ACP hydro-lyase, EC 4.2.1.0
   9-methyl-3-hydroxy-decanoyl-ACP -> H2O + 9-methyl-trans-dec-2-enoyl-ACP  (cytosol)

88. 9-methyl-trans-dec-2-enoyl-ACP:NAD+ oxidoreductase (A-specific), EC 1.3.1.0
   NADH + H+ + 9-methyl-trans-dec-2-enoyl-ACP -> NAD + 9-methyl-decanoyl-ACP  (cytosol)
   Genes: fabI [SF1293]

89. 9-methyl-decanoyl-ACP:malonyl-[acyl-carrier-protein] C-acyltransferase (decarboxylating), EC 2.3.1.0
   Malonyl-acyl-carrierprotein- + 9-methyl-decanoyl-ACP -> CO2 + ACP + 11-methyl-3-oxo-dodecanoyl-ACP  (cytosol)
   Genes: fabH [SF1095] and fabF [SF1099]

90. 11-methyl-3-oxo-dodecanoyl-ACP:NADP+ oxidoreductase, EC 1.1.1.0
   NADPH + H+ + 11-methyl-3-oxo-dodecanoyl-ACP <-> NADP + 11-methyl-3-hydroxy-dodecanoyl-ACP  (cytosol)
   Genes: fabG [SF1097] and fabG [SF4282]

91. 11-methyl-3-hydroxy-dodecanoyl-ACP hydro-lyase, EC 4.2.1.0
   11-methyl-3-hydroxy-dodecanoyl-ACP -> H2O + 11-methyl-trans-dodec-2-enoyl-ACP  (cytosol)

92. 11-methyl-trans-dodec-2-enoyl-ACP:NAD+ oxidoreductase (A-specific), EC 1.3.1.0
   NADH + H+ + 11-methyl-trans-dodec-2-enoyl-ACP -> NAD + 11-methyl-dodecanoyl-ACP  (cytosol)
   Genes: fabI [SF1293]

93. 11-methyl-dodecanoyl-ACP:malonyl-[acyl-carrier-protein] C-acyltransferase (decarboxylating), EC 2.3.1.0
   Malonyl-acyl-carrierprotein- + 11-methyl-dodecanoyl-ACP -> CO2 + ACP + 13-methyl-3-oxo-tetra-decanoyl-ACP  (cytosol)
   Genes: fabH [SF1095] and fabF [SF1099]

94. 13-methyl-3-oxo-tetra-decanoyl-ACP:NADP+ oxidoreductase, EC 1.1.1.0
   NADPH + H+ + 13-methyl-3-oxo-tetra-decanoyl-ACP <-> NADP + 13-methyl-3-hydroxy-tetra-decanoyl-ACP  (cytosol)
   Genes: fabG [SF1097] and fabG [SF4282]

95. 13-methyl-3-hydroxy-tetra-decanoyl-ACP hydro-lyase, EC 4.2.1.0
   13-methyl-3-hydroxy-tetra-decanoyl-ACP -> H2O + 13-methyl-trans-tetra-dec-2-enoyl-ACP  (cytosol)

96. 13-methyl-trans-tetra-dec-2-enoyl-ACP:NAD+ oxidoreductase (A-specific), EC 1.3.1.0
   NADH + H+ + 13-methyl-trans-tetra-dec-2-enoyl-ACP -> NAD + 13-methyl-tetra-decanoyl-ACP  (cytosol)
   Genes: fabI [SF1293]

97. 13-methyl-tetra-decanoyl-ACP:malonyl-[acyl-carrier-protein] C-acyltransferase (decarboxylating), EC 2.3.1.0
   Malonyl-acyl-carrierprotein- + 13-methyl-tetra-decanoyl-ACP -> CO2 + ACP + 15-methyl-3-oxo-hexa-decanoyl-ACP  (cytosol)
   Genes: fabF [SF1099] and fabH [SF1095]

98. 15-methyl-3-oxo-hexa-decanoyl-ACP:NADP+ oxidoreductase, EC 1.1.1.0
   NADPH + H+ + 15-methyl-3-oxo-hexa-decanoyl-ACP <-> NADP + 15-methyl-3-hydroxy-hexa-decanoyl-ACP  (cytosol)
   Genes: fabG [SF1097] and fabG [SF4282]

99. 15-methyl-3-hydroxy-hexa-decanoyl-ACP hydro-lyase, EC 4.2.1.0
   15-methyl-3-hydroxy-hexa-decanoyl-ACP -> H2O + 15-methyl-trans-hexa-dec-2-enoyl-ACP  (cytosol)

100. 15-methyl-trans-hexa-dec-2-enoyl-ACP:NAD+ oxidoreductase (A-specific), EC 1.3.1.0
   NADH + H+ + 15-methyl-trans-hexa-dec-2-enoyl-ACP -> NAD + 15-methyl-hexa-decanoyl-ACP  (cytosol)
   Genes: fabI [SF1293]

101. 4-methyl-3-oxo-pentanoyl-ACP:NADP+ oxidoreductase, EC 1.1.1.0
   NADPH + H+ + 4-methyl-3-oxo-pentanoyl-ACP <-> NADP + 4-methyl-3-hydroxy-pentanoyl-ACP  (cytosol)
   Genes: fabG [SF1097] and fabG [SF4282]

102. 4-methyl-3-oxo-hexanoyl-ACP:NADP+ oxidoreductase, EC 1.1.1.0
   NADPH + H+ + 4-methyl-3-oxo-hexanoyl-ACP <-> NADP + 4-methyl-3-hydroxy-hexanoyl-ACP  (cytosol)
   Genes: fabG [SF1097] and fabG [SF4282]

103. 4-methyl-3-hydroxy-hexanoyl-ACP hydro-lyase, EC 4.2.1.0
   4-methyl-3-hydroxy-hexanoyl-ACP -> H2O + 4-methyl-trans-hex-2-enoyl-ACP  (cytosol)

104. 4-methyl-trans-hex-2-enoyl-ACP:NAD+ oxidoreductase (A-specific), EC 1.3.1.0
   NADH + H+ + 4-methyl-trans-hex-2-enoyl-ACP -> NAD + 4-methyl-hexanoyl-ACP  (cytosol)
   Genes: fabI [SF1293]

105. 4-methyl-hexanoyl-ACP:malonyl-[acyl-carrier-protein] C-acyltransferase (decarboxylating), EC 2.3.1.0
   Malonyl-acyl-carrierprotein- + 4-methyl-hexanoyl-ACP -> CO2 + ACP + 6-methyl-3-oxo-octanoyl-ACP  (cytosol)
   Genes: fabH [SF1095] and fabF [SF1099]

106. 6-methyl-3-oxo-octanoyl-ACP:NADP+ oxidoreductase, EC 1.1.1.0
   NADPH + H+ + 6-methyl-3-oxo-octanoyl-ACP <-> NADP + 6-methyl-3-hydroxy-octanoyl-ACP  (cytosol)
   Genes: fabG [SF1097] and fabG [SF4282]